allOutput (diCenzo-GC/S_meliloti_pSymA_swapping): Glycine, serine and threonine metabolism
Organism: an organism or community that the file does not name
33 reactions and 60 genes.
The model file names no subsystems; reactions are grouped by the subsystem or pathway that their identifiers have in BiGG, VMH, KEGG or MetaCyc, so a group may be only a fragment of its pathway.

- NAD + Glycerate <=> NADH + H+ + Hydroxypyruvate in the cytosol. D-Glycerate:NADP+ 2-oxidoreductase (EC 1.1.1.26, 1.1.1.29, 1.1.1.81), encoded by Annotated_BL225C.CDS.10501 or Annotated_BL225C.CDS.10415 or Annotated_BL225C.CDS.9434 or Annotated_BL225C.CDS.12864.
- Pyruvate + L-Serine <=> Hydroxypyruvate + L-Alanine in the cytosol. L-Serine:pyruvate aminotransferase (EC 2.6.1.51), encoded by Annotated_BL225C.CDS.11832 and Annotated_BL225C.CDS.11832.
- NAD + Glycerate <=> NADH + H+ + Hydroxypyruvate in the cytosol. D-Glycerate:NADP+ 2-oxidoreductase (EC 1.1.1.26, 1.1.1.29, 1.1.1.81), encoded by Annotated_BL225C.CDS.10196 or Annotated_BL225C.CDS.13549 or Annotated_BL225C.CDS.11784.
- NADP + Glycerate <=> NADPH + H+ + Hydroxypyruvate in the cytosol. D-Glycerate:NADP+ 2-oxidoreductase (EC 1.1.1.79, 1.1.1.81), encoded by Annotated_BL225C.CDS.10501 or Annotated_BL225C.CDS.10415 or Annotated_BL225C.CDS.9434 or Annotated_BL225C.CDS.12864.
- H+ + ATP + L-Aspartate <=> ADP + 4-Phospho-L-aspartate in the cytosol. ATP:L-aspartate 4-phosphotransferase (EC 2.7.2.4), encoded by Annotated_BL225C.CDS.9576.
- NADPH + 4-Phospho-L-aspartate => NADP + Phosphate + L-Aspartate4-semialdehyde in the cytosol. L-Aspartate-4-semialdehyde:NADP+ oxidoreductase (phosphorylating) (EC 1.2.1.11), encoded by Annotated_BL225C.CDS.10217.
- L-Glutamate + L-Aspartate4-semialdehyde <=> 2-Oxoglutarate + L-2,4-Diaminobutyrate in the cytosol. L-2,4-diaminobutyrate:2-oxoglutarate 4-aminotransferase (EC 2.6.1.-, 2.6.1.76), encoded by Annotated_BL225C.CDS.10882.
- 2-Oxoglutarate + phosphoserine <=> L-Glutamate + 3-Phosphonooxypyruvate in the cytosol. 3-Phosphoserine:2-oxoglutarate aminotransferase (EC 2.6.1.52), encoded by Annotated_BL225C.CDS.9695.
- NAD + 3-Phosphoglycerate <=> NADH + H+ + 3-Phosphonooxypyruvate in the cytosol. 3-Phospho-D-glycerate:NAD+ 2-oxidoreductase (EC 1.1.1.95), encoded by Annotated_BL225C.CDS.9828 or Annotated_BL225C.CDS.10616 or Annotated_BL225C.CDS.9190 or Annotated_BL225C.CDS.13260 or Annotated_BL225C.CDS.10977 or Annotated_BL225C.CDS.9517 or Annotated_BL225C.CDS.10396 or Annotated_BL225C.CDS.11947 or Annotated_BL225C.CDS.9694 or Annotated_BL225C.CDS.11749.
- H+ + L-2,4-Diaminobutyrate <=> CO2 + 1,3-Propanediamine in the cytosol. L-2,4-diaminobutanoate carboxy-lyase (EC 4.1.1.86), encoded by Annotated_BL225C.CDS.10883.
- NAD + L-Homoserine <=> NADH + H+ + L-Aspartate4-semialdehyde in the cytosol. L-Homoserine:NAD+ oxidoreductase (EC 1.1.1.3), encoded by Annotated_BL225C.CDS.8609.
- NADP + L-Homoserine <=> NADPH + H+ + L-Aspartate4-semialdehyde in the cytosol. L-Homoserine:NADP+ oxidoreductase (EC 1.1.1.3), encoded by Annotated_BL225C.CDS.8609.
- H2O + phosphoserine => H+ + Phosphate + L-Serine in the cytosol. L-O-Phosphoserine phosphohydrolase (EC 3.1.3.3), encoded by Annotated_BL225C.CDS.9071.
- L-Serine => Pyruvate + NH3 in the cytosol. L-serine ammonia-lyase (EC 4.2.1.13, 4.3.1.17, 4.3.1.19), encoded by Annotated_BL225C.CDS.8176.
- 5-10-Methylenetetrahydrofolate + H2O + Glycine <=> Tetrahydrofolate + L-Serine in the cytosol. 5,10-Methylenetetrahydrofolate:glycine hydroxymethyltransferase (EC 2.1.2.1), encoded by Annotated_BL225C.CDS.7974.
- L-Serine + Indoleglycerol phosphate => H2O + Glyceraldehyde3-phosphate + L-Tryptophan in the cytosol. L-Serine hydro-lyase (adding indoleglycerol-phosphate) (EC 4.2.1.20), encoded by Annotated_BL225C.CDS.10270 and Annotated_BL225C.CDS.10269.
- Tetrahydrofolate + S-Aminomethyldihydrolipoylprotein => 5-10-Methylenetetrahydrofolate + NH3 + Dihydrolipolprotein in the cytosol. S-aminomethyldihydrolipoylprotein:(6S)-tetrahydrofolate (EC 2.1.2.10), encoded by Annotated_BL225C.CDS.8320 and Annotated_BL225C.CDS.8321.
- NAD + Dihydrolipolprotein <=> NADH + H+ + Lipoylprotein in the cytosol. dihydrolipoylprotein:NAD+ oxidoreductase (EC 1.8.1.4), encoded by Annotated_BL225C.CDS.8320 and Annotated_BL225C.CDS.8319.
- H+ + Glycine + Lipoylprotein => CO2 + S-Aminomethyldihydrolipoylprotein in the cytosol. glycine:lipoylprotein oxidoreductase (decarboxylating and (EC 1.4.4.2), encoded by Annotated_BL225C.CDS.8319.
- H2O + O2 + Sarcosine => H2O2 + Formaldehyde + Glycine in the cytosol. Sarcosine:oxygen oxidoreductase (demethylating) (EC 1.5.3.1), encoded by Annotated_BL225C.CDS.9815 and Annotated_BL225C.CDS.9817.
- H2O + O2 + Glycine => NH3 + H2O2 + Glyoxalate in the cytosol. Aminoacetic acid:oxygen oxidoreductase (deaminating) (EC 1.4.3.19, 1.4.3.2, 1.4.3.3), encoded by (Annotated_BL225C.CDS.12230 or Annotated_BL225C.CDS.13413) or (Annotated_BL225C.CDS.10779 or Annotated_BL225C.CDS.3961).
- Acetyl-CoA + Glycine <=> CoA + L-2-Amino-acetoacetate in the cytosol. Succinyl-CoA:glycine C-succinyl-transferase(decarboxylating) (EC 2.3.1.29), encoded by Annotated_BL225C.CDS.9276.
- NAD + L-Threonine <=> NADH + H+ + L-2-Amino-acetoacetate in the cytosol. L-Threonine:NAD+ oxidoreductase (EC 1.1.1.103), encoded by Annotated_BL225C.CDS.9275.
- L-Threonine <=> Glycine + Acetaldehyde in the cytosol. L-Threonine acetaldehyde-lyase (EC 4.1.2.5), encoded by Annotated_BL225C.CDS.9776.
- H+ + Succinyl-CoA + Glycine => CoA + CO2 + 5-Aminolevulinate in the cytosol. Succinyl-CoA:glycine C-succinyl-transferase(decarboxylating) (EC 2.3.1.37), encoded by Annotated_BL225C.CDS.9951 or (Annotated_BL225C.CDS.10643).
- ATP + L-Homoserine <=> ADP + O-Phospho-L-homoserine in the cytosol. ATP:L-homoserine O-phosphotransferase (EC 2.7.1.39), encoded by Annotated_BL225C.CDS.5436 or Annotated_BL225C.CDS.7671.
- H2O + O-Phospho-L-homoserine => H+ + Phosphate + L-Threonine in the cytosol. O-Phospho-L-homoserine phospho-lyase (adding water) (EC 4.2.3.1, 4.2.99.2), encoded by Annotated_BL225C.CDS.11961 or Annotated_BL225C.CDS.7679.
- L-Threonine => NH3 + 2-Oxobutyrate in the cytosol. L-threonine ammonia-lyase (EC 4.3.1.19), encoded by (Annotated_BL225C.CDS.12955 or Annotated_BL225C.CDS.10633) or Annotated_BL225C.CDS.8511.
- NAD + Choline <=> NADH + H+ + Betaine aldehyde in the cytosol. choline dehydrogenase (EC 1.1.1.1), encoded by (Annotated_BL225C.CDS.11790 or Annotated_BL225C.CDS.9940 or Annotated_BL225C.CDS.7704 or Annotated_BL225C.CDS.10197 or Annotated_BL225C.CDS.10740) or (Annotated_BL225C.CDS.11978).
- NAD + H2O + Betaine aldehyde => NADH + 2 H+ + BET in the cytosol. p-cumic alcohol:NAD+ oxidoreductase (EC 1.2.1.8), encoded by Annotated_BL225C.CDS.12146 or Annotated_BL225C.CDS.7705.
- Homocysteine + BET => L-Methionine + Dimethylglycine in the cytosol. Trimethylaminoacetate:L-homosysteine S-methyltransferase (EC 2.1.1.5), encoded by Annotated_BL225C.CDS.8917.
- NADP + H2O + Betaine aldehyde => NADPH + 2 H+ + BET in the cytosol. p-Cumic alcohol:NADP+ oxidoreductase (EC 1.2.1.8), encoded by Annotated_BL225C.CDS.12146 or Annotated_BL225C.CDS.7705.
- H2O + O2 + Aminoacetone => NH3 + H2O2 + 2-Oxopropanal in the cytosol. Aminoacetone:oxygen oxidoreductase(deaminating)(flavin-containing) (EC 1.4.3.21, 1.4.3.4), encoded by Annotated_BL225C.CDS.3833.

Genes: Annotated_BL225C.CDS.10501, Annotated_BL225C.CDS.10415, Annotated_BL225C.CDS.9434, Annotated_BL225C.CDS.12864, Annotated_BL225C.CDS.10882, Annotated_BL225C.CDS.10883, Annotated_BL225C.CDS.8176, Annotated_BL225C.CDS.12230, Annotated_BL225C.CDS.13413, Annotated_BL225C.CDS.10779, Annotated_BL225C.CDS.3961, Annotated_BL225C.CDS.9276, Annotated_BL225C.CDS.9576, Annotated_BL225C.CDS.9071, Annotated_BL225C.CDS.11832, Annotated_BL225C.CDS.9815, Annotated_BL225C.CDS.9817, Annotated_BL225C.CDS.9776, Annotated_BL225C.CDS.9951, Annotated_BL225C.CDS.10643, Annotated_BL225C.CDS.7974, Annotated_BL225C.CDS.12955, Annotated_BL225C.CDS.10633, Annotated_BL225C.CDS.8511, Annotated_BL225C.CDS.10196, Annotated_BL225C.CDS.13549, Annotated_BL225C.CDS.11784, Annotated_BL225C.CDS.9275, Annotated_BL225C.CDS.11961, Annotated_BL225C.CDS.7679, Annotated_BL225C.CDS.9828, Annotated_BL225C.CDS.10616, Annotated_BL225C.CDS.9190, Annotated_BL225C.CDS.13260, Annotated_BL225C.CDS.10977, Annotated_BL225C.CDS.9517, Annotated_BL225C.CDS.10396, Annotated_BL225C.CDS.11947, Annotated_BL225C.CDS.9694, Annotated_BL225C.CDS.11749, Annotated_BL225C.CDS.5436, Annotated_BL225C.CDS.7671, Annotated_BL225C.CDS.8609, Annotated_BL225C.CDS.10217, Annotated_BL225C.CDS.12146, Annotated_BL225C.CDS.7705, Annotated_BL225C.CDS.10270, Annotated_BL225C.CDS.10269, Annotated_BL225C.CDS.8917, Annotated_BL225C.CDS.9695, Annotated_BL225C.CDS.8319, Annotated_BL225C.CDS.8320, Annotated_BL225C.CDS.8321, Annotated_BL225C.CDS.11790, Annotated_BL225C.CDS.9940, Annotated_BL225C.CDS.7704, Annotated_BL225C.CDS.10197, Annotated_BL225C.CDS.10740, Annotated_BL225C.CDS.11978, Annotated_BL225C.CDS.3833